Alanine and aspartate metabolism in Escherichia coli KTE101
Subsystem of AGORA2 Escherichia coli KTE101, a genome-scale metabolic model of Escherichia coli KTE101, version 2.01. It holds 12 reactions and 16 genes.

1. Alanine Racemase (ALAR), EC 5.1.1.1
   L-alanine ⇌ D-alanine  (cytosol)
   Genes: 1182700.3.3008.peg or 1182700.3.4621.peg

2. D-alanine--D-alanine ligase (EC 6.3.2.4) (ALAALA)
   2 D-alanine + ATP → ADP + D-Alanyl-D-alanine + proton + hydrogenphosphate  (cytosol)

3. D-Amino acid dehydrogenase (DAAD), EC 1.4.99.1
   D-alanine + Flavin adenine dinucleotide oxidized + Water → Flavin adenine dinucleotide reduced + Ammonium + Pyruvate  (cytosol)
   Genes: A1WM_RS01010 or WP_001266908.1

4. N-Acetyl-L-Aspartate Amidohydrolase (NACASPAH), EC 3.5.1.15
   N-acetyl-L-aspartate(2-) + Water → Acetate + L-aspartate  (cytosol)
   Genes: A1WM_RS20050

5. Argininosuccinate Synthase (ARGSS), EC 6.3.4.5
   L-aspartate + ATP + L-citrulline → AMP + N(omega)-(L-Arginino)succinate + proton + Diphosphate  (cytosol)
   Genes: 1182700.3.2083_23.peg

6. Argininosuccinate Lyase (ARGSL), EC 4.3.2.1
   N(omega)-(L-Arginino)succinate ⇌ L-arginine + Fumarate  (cytosol)
   Genes: 1182700.3.2914_26.peg or 1182700.3.4583_25.peg

7. Asparagine Synthase (Glutamine-Hydrolysing) (ASNS1), EC 6.3.5.4
   L-aspartate + ATP + L-glutamine + Water → AMP + L-asparagine + L-glutamate + proton + Diphosphate  (cytosol)
   Genes: 1182700.3.4053_11.peg

8. L Aspartate ammonia ligase ADP forming (ASPNH4L)
   L-aspartate + ATP + Ammonium ⇌ ADP + L-asparagine + proton + hydrogenphosphate  (cytosol)
   Genes: A1WM_RS13740

9. L-Asparagine Amidohydrolase / Cyanoamino Acid Metabolism / Nitrogen Metabolism Ec:3.5.1.1 Ec:3.5.1.38 (r0127)
   L-asparagine + Water → L-aspartate + Ammonium  (cytosol)
   Genes: 1182700.3.1847_15.peg or 1182700.3.566_16.peg

10. asparagine synthetase (ASNS2), EC 6.3.1.1
   L-aspartate + ATP + Ammonium → AMP + L-asparagine + proton + Diphosphate  (cytosol)
   Genes: 1182700.3.2698.peg

11. L-aspartase (ASPT), EC 4.3.1.1
   L-aspartate → Fumarate + Ammonium  (cytosol)
   Genes: A1WM_RS08040 or WP_000069437.1

12. Aspartate Transaminase (ASPTA), EC 2.6.1.1
   2-Oxoglutarate + L-aspartate ⇌ L-glutamate + Oxaloacetate  (cytosol)
   Genes: 1182700.3.4317.peg